bin20.fa_assembly.RAST.mdl (vicru93/Community-scale-metabolic-modelling-in-AD): Exchange and demand reactions
Organism: an organism or community that the file does not name
104 reactions.

Boundary reactions, extracellular space, both ways: chromate; Fe2+; Folate; Cl-; fe3; L-Threonine; ala-L-glu-L; L-Valine; Acetate; L-Leucine; Riboflavin; D-Glucose; Cu2+; gly-asn-L; L-Tyrosine; (R)-1,2-Propanediol; GSH; L-Isoleucine; Cbl; PPi; CoA; Calomide; Formate; Gly-Tyr; D-Ribose; H2O; Thiamin; Ala-His; Hg2+; Zn2+; Mg; 4-Hydroxybenzoate; Gly-Phe; Spermidine; H2S2O3; Nitrous oxide; Thyminose; gly-pro-L; H2; Maltohexaose; L-methionine R-oxide; K+; Ni2+; Sulfate; H+; L-Methionine S-oxide; Ethanol; Gly-Met; Gly-Gln; L-Methionine; Ala-Ala; Glycerol-3-phosphate; H2S; Fe-enterochlin; Ala-Gln; MTTL; gly-glu-L; met-L-ala-L; Putrescine; Enterobactin; Cd2+; NADP; GMP; Ca2+; Cys-Gly; n-Butanol; Na+; O2; BET; Mn2+; Citrate; Tetrathionate; Co2+; Gly-Leu; D-Lactate; ala-L-asp-L; Pyruvate; Methanol; S-Adenosyl-L-methionine; Chorismate; AMP; ala-L-Thr-L; L-Tryptophan; Uracil; L-alanylglycine; gly-asp-L; Phosphate; Pb; Vitamin B12; CO2; Acetaldehyde; D-Methionine; Amylotriose; Maltose; Ala-Leu; Methane; 5-Aminolevulinate; NO; Sulfite; L-Glutamine; NH3; Gly-Cys.

Boundary reactions, cytosol, leaves the system: glycogen(n-1); Biomass.